One subsystem of Gut microbiome atlas model msp_0585, a genome-scale metabolic model of Methanobrevibacter smithii 1 (metagenomic species pangenome msp_0585): 3 reactions.
The model file names no subsystems; reactions are grouped by the subsystem or pathway that their identifiers have in BiGG, VMH, KEGG or MetaCyc, so a group may be only a fragment of its pathway.

reaction | equation | compartment | EC | gene rule | PMID
Biotin:CoA ligase (AMP-forming) | PPi + Biotinyl-5-AMP => ATP + H+ + BIOT | cytosol | 6.2.1.11, 6.3.4.9, 6.3.4.10, 6.3.4.11, 6.3.4.15 | - | -
S-Adenosyl-L-methionine:8-amino-7-oxononanoate aminotransferase | 7-8-Diaminononanoate + S-Adenosyl-4-methylthio-2-oxobutanoate => S-Adenosyl-L-methionine + 8-Amino-7-oxononanoate | cytosol | 2.6.1.62 | - | -
Biotinyl-5'-AMP:apo-[carboxylase] ligase (AMP-forming) | Biotinyl-5-AMP + Apo-[carboxylase] => AMP + Holo-[carboxylase] | cytosol | 6.3.4.9, 6.3.4.10, 6.3.4.11, 6.3.4.15 | - | -

Subsystem: Biotin metabolism